One subsystem of EMBL GEMs Lactobacillus salivarius UCC118, a genome-scale metabolic model of Lactobacillus salivarius UCC118: 4 reactions and 4 genes.
The model file names no subsystems; reactions are grouped by the subsystem or pathway that their identifiers have in BiGG, VMH, KEGG or MetaCyc, so a group may be only a fragment of its pathway.

1. Beta-glucosidase, EC 3.2.1.74
   H2O + Cellobiose → 2 D-Glucose  (cytosol)
   Genes: YP_536455.1

2. Beta-glucoside kinase
   ATP + H2O + Cellobiose → ADP + D-Glucose 6-phosphate + D-Glucose + H+  (cytosol)
   Genes: YP_536824.1

3. Alpha glucosidase, EC 3.2.1.20
   H2O + Maltose → 2 D-Glucose  (cytosol)
   Genes: YP_536597.1

4. Maltose phosphorylase, EC 2.4.1.8
   Maltose + Phosphate → D-Glucose + Beta D Glucose 1 phosphate  (cytosol)
   Genes: YP_536170.1

Subsystem: Starch and sucrose metabolism